One subsystem of AGORA2 Streptococcus agalactiae FSL S3 277, a genome-scale metabolic model of Streptococcus agalactiae FSL S3 277, version 2.01: 5 reactions and 10 genes.

reaction | equation | compartment | EC | gene rule | PMID
Aminobutyraldehyde Dehydrogenase | 4-Aminobutanal + Water + Nicotinamide adenine dinucleotide → 4-Aminobutanoate + 2 proton + Nicotinamide adenine dinucleotide - reduced | cytosol | 1.2.1.-, 1.2.1.19, 1.2.1.3 | WP_000542446.1 or SAG0021_RS117325 | -
beta-Alanyl-CoA cmmonia-lyase | beta-Alanyl-CoA ⇌ proton + Ammonium + acryloyl-CoA(4-) | cytosol | - | SAG0021_RS115000 or WP_000164578.1 | -
beta-Alanyl-N(pai)-methyl-L-histidine hydrolase | Anserine + Water ⇌ 3-Methylhistidine + beta-alanine | cytosol | - | SAG0021_RS119700 | -
N-(D-1-carboxyethyl)-beta-alanine:NAD+ oxidoreductase(beta-alanine-forming) | beta-Alanopine + Water + Nicotinamide adenine dinucleotide ⇌ beta-alanine + proton + Nicotinamide adenine dinucleotide - reduced + Pyruvate | cytosol | - | QOR44_RS06445 [WP_000166043.1] or SAG0021_RS118445 or WP_000358404.1 | -
N-Acetyl-beta-alanine amidohydrolase | Water + N-Acetyl-beta-alanine ⇌ Acetate + beta-alanine | cytosol | - | SAG0021_RS119085 or WP_000170478.1 | -

Genes: WP_000542446.1, SAG0021_RS117325, SAG0021_RS115000, WP_000164578.1, SAG0021_RS119700, QOR44_RS06445, SAG0021_RS118445, WP_000358404.1, SAG0021_RS119085, WP_000170478.1

Subsystem: Beta-alanine metabolism